SRR9220211.asm1 (Gibbons-Lab/2021_microbiome_course_data): Glutamate metabolism
Organism: an organism or community that the file does not name
8 reactions and 14 genes.
The model file names no subsystems; reactions are grouped by the subsystem or pathway that their identifiers have in BiGG, VMH, KEGG or MetaCyc, so a group may be only a fragment of its pathway.

1. Glutaminase, EC 1.4.1.13, 1.4.7.1, 3.5.1.2, 3.5.1.38, 4.3.3.6, 6.3.4.2, 6.3.5.2, 6.3.5.4, 6.3.5.5
   L-Glutamine + H2O -> L-Glutamate + Ammonium  (periplasm)
   Genes: k141_60_8

2. UDP N acetylglucosamine diphosphorylase, EC 2.7.7.23
   N-Acetyl-D-glucosamine 1-phosphate + H+ + UTP <-> Diphosphate + UDP-N-acetyl-D-galactosamine  (cytosol)
   Genes: k141_287_20

3. Glutamine synthetase, EC 6.3.1.2
   ATP + L-Glutamate + Ammonium -> ADP + L-Glutamine + H+ + Phosphate  (cytosol)
   Genes: k141_212_8

4. Glutaminase, EC 1.4.1.13, 1.4.7.1, 3.5.1.2, 3.5.1.38, 4.3.3.6, 6.3.4.2, 6.3.5.2, 6.3.5.4, 6.3.5.5
   L-Glutamine + H2O -> L-Glutamate + Ammonium  (cytosol)
   Genes: k141_111_8 or k141_111_9 or k141_237_50 or k141_441_13 or k141_461_23 or k141_60_8 or k141_852_27

5. Glutamate dehydrogenase  NAD, EC 1.4.1.2, 1.4.1.3, 1.4.1.4
   L-Glutamate + H2O + NAD+ <-> 2-Oxoglutarate + H+ + NADH + Ammonium  (cytosol)
   Genes: k141_574_2

6. Glutamate dehydrogenase (NADP), EC 1.4.1.13, 1.4.1.3, 1.4.1.4
   L-Glutamate + H2O + NADP+ <-> 2-Oxoglutarate + H+ + NADPH + Ammonium  (cytosol)
   Genes: k141_574_2

7. Glutamate synthase  NADH2, EC 1.4.1.14
   2-Oxoglutarate + L-Glutamine + H+ + NADH -> 2 L-Glutamate + NAD+  (cytosol)
   Genes: k141_111_47 or k141_237_50 or k141_582_73

8. Glutamate synthase (NADPH), EC 1.4.1.13
   2-Oxoglutarate + L-Glutamine + H+ + NADPH -> 2 L-Glutamate + NADP+  (cytosol)
   Genes: k141_207_16 or k141_237_50 or k141_353_57 or k141_582_73